1496.2554.PATRIC.KEGGprot.bhi (csbl/cdifficile_diet_interactions): genome-scale metabolic model of an organism or community that the file does not name
File 1496.2554.PATRIC.KEGGprot.bhi.sbml in the GitHub repository csbl/cdifficile_diet_interactions.

The model has 1109 reactions, 1208 metabolites and 1211 genes. Metabolites by compartment: cytosol 1161, extracellular 47.
The model file names no subsystems; reactions are grouped by the subsystem or pathway that their identifiers have in BiGG, VMH, KEGG or MetaCyc, so a group may be only a fragment of its pathway.

Subsystems (reactions, genes):
- Reactions with no subsystem: 103, 179
- Purine metabolism: 74, 87
- Pyrimidine metabolism: 58, 57
- Exchange and demand reactions: 48, 0
- Transport: 42, 0
- Porphyrin and chlorophyll metabolism: 39, 44
- Glycolysis / Gluconeogenesis: 28, 65
- Cysteine and methionine metabolism: 26, 42
- Arginine and proline metabolism: 24, 47
- Fatty acid biosynthesis: 22, 15
- Fructose and mannose metabolism: 22, 77
- Alanine, aspartate and glutamate metabolism: 20, 39
- Glycine, serine and threonine metabolism: 19, 31
- Amino sugar and nucleotide sugar metabolism: 17, 26
- Starch and sucrose metabolism: 16, 33
- Pentose phosphate pathway: 16, 32
- Nicotinate and nicotinamide metabolism: 15, 17
- Ubiquinone and other terpenoid-quinone biosynthesis: 15, 28
- Histidine metabolism: 15, 21
- Phenylalanine, tyrosine and tryptophan biosynthesis: 15, 23
- Terpenoid backbone biosynthesis: 15, 14
- Methane metabolism: 14, 28
- Glycerophospholipid metabolism: 14, 21
- One carbon pool by folate: 14, 8
- Phenylalanine metabolism: 13, 34
- Pantothenate and CoA biosynthesis: 13, 13
- Valine, leucine and isoleucine biosynthesis: 13, 8
- Galactose metabolism: 13, 40
- Lysine biosynthesis: 12, 35
- Folate biosynthesis: 12, 16
- Biosynthesis of unsaturated fatty acids: 11, 5
- Vitamin B6 metabolism: 10, 5
- Riboflavin metabolism: 10, 15
- Pentose and glucuronate interconversions: 10, 18
- Tryptophan metabolism: 10, 11
- Pyruvate metabolism: 9, 26
- Glyoxylate and dicarboxylate metabolism: 9, 18
- Thiamine metabolism: 9, 16
- Glutathione metabolism: 8, 8
- Selenocompound metabolism: 8, 28
- Drug metabolism - other enzymes: 8, 13
- Glycerolipid metabolism: 8, 14
- Peptidoglycan biosynthesis: 8, 10
- Fatty Acid Degradation: 8, 17
- Propanoate metabolism: 8, 15
- Nitrogen metabolism: 7, 17
- Chloroalkane and chloroalkene degradation: 7, 8
- Chlorocyclohexane and chlorobenzene degradation: 7, 4
- Toluene degradation: 7, 4
- Butanoate metabolism: 7, 16
- Streptomycin biosynthesis: 6, 16
- Valine, leucine and isoleucine degradation: 6, 3
- Glucosinolate biosynthesis: 6, 1
- Ascorbate and aldarate metabolism: 5, 14
- Tyrosine metabolism: 5, 7
- Sulfur metabolism: 5, 6
- Citrate cycle (TCA cycle): 5, 5
- Cyanoamino acid metabolism: 5, 5
- Lysine degradation: 4, 4
- D-Glutamine and D-glutamate metabolism: 4, 5
- Lipopolysaccharide biosynthesis: 4, 4
- beta-Alanine metabolism: 4, 4
- Aminobenzoate degradation: 4, 8
- Monoterpenoid biosynthesis: 4, 1
- Benzoate degradation: 4, 9
- D-Arginine and D-ornithine metabolism: 4, 4
- Phenylpropanoid biosynthesis: 4, 4
- D-Alanine metabolism: 3, 7
- fatty acid beta-oxidation II (peroxisome): 3, 6
- Limonene and pinene degradation: 3, 4
- Biotin metabolism: 3, 4
- Taurine and hypotaurine metabolism: 3, 5
- Drug metabolism - cytochrome P450: 3, 2
- Styrene degradation: 3, 6
- Fluorobenzoate degradation: 3, 3
- Lipoic acid metabolism: 3, 4
- Synthesis and degradation of ketone bodies: 3, 2
- Carbon fixation in photosynthetic organisms: 2, 8
- Caprolactam degradation: 2, 4
- molybdenum cofactor biosynthesis: 2, 9
- Naphthalene degradation: 2, 5
- Arachidonic acid metabolism: 2, 1
- Inositol phosphate metabolism: 2, 3
- Fatty acid elongation: 2, 5
- Phosphonate and phosphinate metabolism: 2, 2
- Butirosin and neomycin biosynthesis: 2, 3
- Sphingolipid metabolism: 2, 2
- dTDP-3-acetamido-alpha-D-fucose biosynthesis: 2, 2
- Carbon fixation pathways in prokaryotes: 2, 2
- S-methyl-5'-thioadenosine degradation III: 1, 5
- Tropane, piperidine and pyridine alkaloid biosynthesis: 1, 2
- Biosynthesis of ansamycins: 1, 6
- Metabolism of xenobiotics by cytochrome P450: 1, 2
- Retinol metabolism: 1, 2
- Biosynthesis of vancomycin group antibiotics: 1, 2
- vancomycin resistance I: 1, 1
- trehalose degradation I (low osmolarity): 1, 5
- superpathway of (Kdo)2-lipid A biosynthesis: 1, 3
- nylon-6 oligomer degradation: 1, 1
- Aminoacyl-tRNA biosynthesis: 1, 1
- Geraniol degradation: 1, 1
- pyruvate fermentation to acetate and lactate I: 1, 5
- cyanate degradation: 1, 2
- citrate lyase activation: 1, 1
- Ether lipid metabolism: 1, 1
- N-Glycan biosynthesis: 1, 2
- Steroid hormone biosynthesis: 1, 1
- glycerol degradation V: 1, 3
- superpathway of cytosolic glycolysis (plants), pyruvate dehydrogenase and TCA cycle: 1, 2
- enterobacterial common antigen biosynthesis: 1, 1
- Biosynthesis of 12-, 14- and 16-membered macrolides: 1, 1
- Biosynthesis of siderophore group nonribosomal peptides: 1, 1
- Steroid degradation: 1, 1
- acetyl-CoA fermentation to butanoate II: 1, 1
- Carotenoid biosynthesis: 1, 1
- C5-Branched dibasic acid metabolism: 1, 1
- Xylene degradation: 1, 1
- mevalonate pathway II (archaea): 1, 0
- pyrimidine deoxyribonucleosides salvage: 1, 0
- ATP biosynthesis: 1, 0
- assimilatory sulfate reduction II: 1, 0
- iron reduction and absorption: 1, 0
- nitrate reduction I (denitrification): 1, 0
- rubber biosynthesis: 1, 0
- 4-aminophenol degradation: 1, 0
- L-lysine biosynthesis I: 1, 0
- L-methionine biosynthesis IV (archaea): 1, 0
- oleoresin monoterpene volatiles biosynthesis: 1, 0
- poly(ribitol phosphate) wall teichoic acid biosynthesis I (B. subtilis): 1, 0

Biomass reaction Biomass Reaction: 0.4 Protein biosynthesis + 0.15 RNA transcription + 0.05 DNA replication + 0.05 Lipid + 0.2 Cell Wall polymer + 0.2 Cofactor Pool + 20 H2O + 20 ATP => Biomass + 20 ADP + 20 Phosphate